glycolysis III (from glucose) in an organism or community that the file does not name
Subsystem of SRR22360815_bin.18 (ParkinsonLab/Chicken_microbiome), a genome-scale metabolic model of an organism or community that the file does not name. It holds 4 reactions and 3 genes.
The model file names no subsystems; reactions are grouped by the subsystem or pathway that their identifiers have in BiGG, VMH, KEGG or MetaCyc, so a group may be only a fragment of its pathway.

reaction | equation | compartment | EC | gene rule | PMID
2-phospho-D-glycerate hydro-lyase (phosphoenolpyruvate-forming) | 2-Phospho-D-glycerate <-> H2O + Phosphoenolpyruvate | cytosol | 4.2.1.11 | k141_119722_3181_1976 | -
D-Glyceraldehyde-3-phosphate:NAD+ oxidoreductase(phosphorylating) | Phosphate + NAD + Glyceraldehyde3-phosphate <-> H+ + NADH + 1,3-Bisphospho-D-glycerate | cytosol | 1.2.1.12 | k141_123324_2536_3531 | -
ATP:3-phospho-D-glycerate 1-phosphotransferase | ATP + 3-Phosphoglycerate <-> ADP + 1,3-Bisphospho-D-glycerate | cytosol | 2.7.2.3 | k141_49521_4257_3082 | -
3-Phospho-D-erythronate hydro-lyase | 3-Phospho-D-erythronate <-> H2O + Phosphoenol-4-deoxy-3-tetrulosonate | cytosol | 4.2.1.11 | k141_119722_3181_1976 | -

Genes: k141_119722_3181_1976, k141_123324_2536_3531, k141_49521_4257_3082